# Biosynthesis of secondary metabolites - Pseudonocardia sp. DSM 110487 (part 1 of 3)
KEGG pathway psds01110
Organism: Pseudonocardia sp. DSM 110487 (Prokaryotes > Bacteria > Actinomycetota > Pseudonocardia)
Genes are placed on KEGG's reference pathway by orthology. The organism may not use every step.
Only part of this genome's gene assignments is listed here.
Class: Pathway map

## Valine/isoleucine biosynthesis, pyruvate => valine / 2-oxobutanoate => isoleucine (module M00019, complete in this genome)
Step 1: Pyruvate <=> (S)-2-Acetolactate. (S)-2-Acetolactate + CO2 <=> 2 Pyruvate (R00226, EC 2.2.1.6). Catalysed by acetolactate synthase I/II/III large subunit: K1T35_00075, K1T35_01390, K1T35_22225, K1T35_24570, K1T35_40150; acetolactate synthase I/III small subunit: ilvN (K1T35_40145).
Step 2: (S)-2-Acetolactate <=> 3-Hydroxy-3-methyl-2-oxobutanoic acid (R05071, EC 1.1.1.86). Catalysed by ketol-acid reductoisomerase: ilvC (K1T35_40140).
Step 3: 3-Hydroxy-3-methyl-2-oxobutanoic acid <=> (R)-2,3-Dihydroxy-3-methylbutanoate. (R)-2,3-Dihydroxy-3-methylbutanoate + NADP+ <=> 3-Hydroxy-3-methyl-2-oxobutanoic acid + NADPH + H+ (R04440, EC 1.1.1.86). Catalysed by ketol-acid reductoisomerase: ilvC.
* Alternative to steps 2-3: (S)-2-Acetolactate => (R)-2,3-Dihydroxy-3-methylbutanoate. (R)-2,3-Dihydroxy-3-methylbutanoate + NADP+ <=> (S)-2-Acetolactate + NADPH + H+ (R04439, EC 1.1.1.86). Catalysed by ketol-acid reductoisomerase: ilvC.
Step 4: (R)-2,3-Dihydroxy-3-methylbutanoate <=> 3-Methyl-2-oxobutanoic acid. (R)-2,3-Dihydroxy-3-methylbutanoate <=> 3-Methyl-2-oxobutanoic acid + H2O (R04441, EC 4.2.1.9). Catalysed by dihydroxy-acid dehydratase: K1T35_18335, ilvD (K1T35_40185).
Step 5: 3-Methyl-2-oxobutanoic acid <=> L-Valine. L-Valine + 2-Oxoglutarate <=> 3-Methyl-2-oxobutanoic acid + L-Glutamate (R01214, EC 2.6.1.42). Catalysed by branched-chain amino acid aminotransferase: K1T35_11210, K1T35_29355.
Step 6: New starting compound: 2-Oxobutanoate <=> (S)-2-Aceto-2-hydroxybutanoate. Pyruvate + 2-Oxobutanoate <=> (S)-2-Aceto-2-hydroxybutanoate + CO2 (R08648, EC 2.2.1.6). Catalysed by acetolactate synthase I/II/III large subunit: K1T35_00075, K1T35_01390, K1T35_22225, K1T35_24570, K1T35_40150; acetolactate synthase I/III small subunit: ilvN.
Step 7: (S)-2-Aceto-2-hydroxybutanoate <=> (R)-3-Hydroxy-3-methyl-2-oxopentanoate (R05069, EC 1.1.1.86). Catalysed by ketol-acid reductoisomerase: ilvC.
Step 8: (R)-3-Hydroxy-3-methyl-2-oxopentanoate <=> (R)-2,3-Dihydroxy-3-methylpentanoate. (R)-2,3-Dihydroxy-3-methylpentanoate + NADP+ <=> (R)-3-Hydroxy-3-methyl-2-oxopentanoate + NADPH + H+ (R05068, EC 1.1.1.86). Catalysed by ketol-acid reductoisomerase: ilvC.
Step 9: (R)-2,3-Dihydroxy-3-methylpentanoate <=> (S)-3-Methyl-2-oxopentanoic acid. (R)-2,3-Dihydroxy-3-methylpentanoate <=> (S)-3-Methyl-2-oxopentanoic acid + H2O (R05070, EC 4.2.1.9). Catalysed by dihydroxy-acid dehydratase: K1T35_18335, ilvD.
Step 10: (S)-3-Methyl-2-oxopentanoic acid <=> L-Isoleucine. L-Isoleucine + 2-Oxoglutarate <=> (S)-3-Methyl-2-oxopentanoic acid + L-Glutamate (R02199, EC 2.6.1.42). Catalysed by branched-chain amino acid aminotransferase: K1T35_11210, K1T35_29355.

## Histidine biosynthesis, PRPP => histidine (module M00026, complete in this genome)
Step 1: 5-Phospho-alpha-D-ribose 1-diphosphate <=> 1-(5-Phospho-D-ribosyl)-ATP. 1-(5-Phospho-D-ribosyl)-ATP + Diphosphate <=> ATP + 5-Phospho-alpha-D-ribose 1-diphosphate (R01071, EC 2.4.2.17). Catalysed by ATP phosphoribosyltransferase: hisG (K1T35_24325).
Step 2: 1-(5-Phospho-D-ribosyl)-ATP <=> Phosphoribosyl-AMP. 1-(5-Phospho-D-ribosyl)-ATP + H2O <=> Phosphoribosyl-AMP + Diphosphate (R04035, EC 3.6.1.31). Catalysed by phosphoribosyl-ATP pyrophosphohydrolase: K1T35_24330.
Step 3: Phosphoribosyl-AMP <=> 5-(5-Phospho-D-ribosylaminoformimino)-1-(5-phosphoribosyl)-imidazole-4-carboxamide. Phosphoribosyl-AMP + H2O <=> 5-(5-Phospho-D-ribosylaminoformimino)-1-(5-phosphoribosyl)-imidazole-4-carboxamide (R04037, EC 3.5.4.19). Catalysed by phosphoribosyl-AMP cyclohydrolase: hisI (K1T35_29920).
Step 4: 5-(5-Phospho-D-ribosylaminoformimino)-1-(5-phosphoribosyl)-imidazole-4-carboxamide <=> N-(5'-Phospho-D-1'-ribulosylformimino)-5-amino-1-(5''-phospho-D-ribosyl)-4-imidazolecarboxamide (R04640, EC 5.3.1.16). Catalysed by phosphoribosyl isomerase A: priA (K1T35_29930).
Step 5: N-(5'-Phospho-D-1'-ribulosylformimino)-5-amino-1-(5''-phospho-D-ribosyl)-4-imidazolecarboxamide <=> D-erythro-1-(Imidazol-4-yl)glycerol 3-phosphate. N-(5'-Phospho-D-1'-ribulosylformimino)-5-amino-1-(5''-phospho-D-ribosyl)-4-imidazolecarboxamide + L-Glutamine <=> D-erythro-1-(Imidazol-4-yl)glycerol 3-phosphate + 1-(5'-Phosphoribosyl)-5-amino-4-imidazolecarboxamide + L-Glutamate (R04558, EC 4.3.2.10). Catalysed by imidazole glycerol-phosphate synthase subunit HisF: hisF (K1T35_29925); imidazole glycerol-phosphate synthase subunit HisH: hisH (K1T35_29940).
Step 6: D-erythro-1-(Imidazol-4-yl)glycerol 3-phosphate <=> 3-(Imidazol-4-yl)-2-oxopropyl phosphate. D-erythro-1-(Imidazol-4-yl)glycerol 3-phosphate <=> 3-(Imidazol-4-yl)-2-oxopropyl phosphate + H2O (R03457, EC 4.2.1.19). Catalysed by imidazoleglycerol-phosphate dehydratase: hisB (K1T35_29995).
Step 7: 3-(Imidazol-4-yl)-2-oxopropyl phosphate <=> L-Histidinol phosphate. L-Histidinol phosphate + 2-Oxoglutarate <=> 3-(Imidazol-4-yl)-2-oxopropyl phosphate + L-Glutamate (R03243, EC 2.6.1.9). Catalysed by histidinol-phosphate aminotransferase: hisC (K1T35_00935), cobC (K1T35_14125), K1T35_30000.
Step 8: L-Histidinol phosphate <=> L-Histidinol. L-Histidinol phosphate + H2O <=> L-Histidinol + Orthophosphate (R03013, EC 3.1.3.15). Catalysed by histidinol-phosphatase (PHP family): K1T35_29990; histidinol-phosphatase: K1T35_25755, K1T35_29975, hisN (K1T35_42065).
Step 9: L-Histidinol <=> L-Histidinal. L-Histidinol + NAD+ <=> L-Histidinal + NADH + H+ (R03012, EC 1.1.1.23). Catalysed by histidinol dehydrogenase: hisD (K1T35_30005).
Step 10: L-Histidinal <=> L-Histidine. L-Histidinal + H2O + NAD+ <=> L-Histidine + NADH + H+ (R01163, EC 1.1.1.23). Catalysed by histidinol dehydrogenase: hisD.

## C5 isoprenoid biosynthesis, non-mevalonate pathway (module M00096, complete in this genome)
Step 1: D-Glyceraldehyde 3-phosphate + Pyruvate <=> 1-Deoxy-D-xylulose 5-phosphate. Pyruvate + D-Glyceraldehyde 3-phosphate <=> 1-Deoxy-D-xylulose 5-phosphate + CO2 (R05636, EC 2.2.1.7). Catalysed by 1-deoxy-D-xylulose-5-phosphate synthase: dxs (K1T35_33455).
Step 2: 1-Deoxy-D-xylulose 5-phosphate <=> 2-C-Methyl-D-erythritol 4-phosphate. 2-C-Methyl-D-erythritol 4-phosphate + NADP+ <=> 1-Deoxy-D-xylulose 5-phosphate + NADPH + H+ (R05688, EC 1.1.1.267). Catalysed by 1-deoxy-D-xylulose-5-phosphate reductoisomerase: dxr (K1T35_32475).
Step 3: 2-C-Methyl-D-erythritol 4-phosphate <=> 4-(Cytidine 5'-diphospho)-2-C-methyl-D-erythritol. 2-C-Methyl-D-erythritol 4-phosphate + CTP <=> 4-(Cytidine 5'-diphospho)-2-C-methyl-D-erythritol + Diphosphate (R05633, EC 2.7.7.60). Catalysed by 2-C-methyl-D-erythritol 4-phosphate cytidylyltransferase: K1T35_38360, K1T35_45450, K1T35_46750.
Step 4: 4-(Cytidine 5'-diphospho)-2-C-methyl-D-erythritol <=> 2-Phospho-4-(cytidine 5'-diphospho)-2-C-methyl-D-erythritol. 4-(Cytidine 5'-diphospho)-2-C-methyl-D-erythritol + ATP <=> 2-Phospho-4-(cytidine 5'-diphospho)-2-C-methyl-D-erythritol + ADP (R05634, EC 2.7.1.148). Catalysed by 4-diphosphocytidyl-2-C-methyl-D-erythritol kinase: K1T35_04455.
Step 5: 2-Phospho-4-(cytidine 5'-diphospho)-2-C-methyl-D-erythritol <=> 2-C-Methyl-D-erythritol 2,4-cyclodiphosphate. 2-Phospho-4-(cytidine 5'-diphospho)-2-C-methyl-D-erythritol <=> 2-C-Methyl-D-erythritol 2,4-cyclodiphosphate + CMP (R05637, EC 4.6.1.12). Catalysed by 2-C-methyl-D-erythritol 2,4-cyclodiphosphate synthase: ispF (K1T35_45445).
Step 6: 2-C-Methyl-D-erythritol 2,4-cyclodiphosphate <=> 1-Hydroxy-2-methyl-2-butenyl 4-diphosphate. 2-C-Methyl-D-erythritol 2,4-cyclodiphosphate + 2 Reduced ferredoxin <=> 1-Hydroxy-2-methyl-2-butenyl 4-diphosphate + H2O + 2 Oxidized ferredoxin (R08689, EC 1.17.7.1). Catalysed by (E)-4-hydroxy-3-methylbut-2-enyl-diphosphate synthase: ispG (K1T35_32350). Alternatively: 1-Hydroxy-2-methyl-2-butenyl 4-diphosphate + H2O + Oxidized flavodoxin <=> 2-C-Methyl-D-erythritol 2,4-cyclodiphosphate + Reduced flavodoxin (R10859, EC 1.17.7.3). Catalysed by (E)-4-hydroxy-3-methylbut-2-enyl-diphosphate synthase: ispG.
Step 7: 1-Hydroxy-2-methyl-2-butenyl 4-diphosphate <=> Isopentenyl diphosphate. 1-Hydroxy-2-methyl-2-butenyl 4-diphosphate + 2 Reduced ferredoxin + 2 H+ <=> Isopentenyl diphosphate + 2 Oxidized ferredoxin + H2O (R05884, EC 1.17.7.4). Catalysed by 4-hydroxy-3-methylbut-2-en-1-yl diphosphate reductase: K1T35_05080, ispH (K1T35_39380).
Step 8: Isopentenyl diphosphate <=> Dimethylallyl diphosphate (R01123, EC 5.3.3.2). Catalysed by isopentenyl-diphosphate Delta-isomerase: idi (K1T35_14675).

## Siroheme biosynthesis, glutamyl-tRNA => siroheme (module M00846, complete in this genome)
Step 1: L-Glutamyl-tRNA(Glu) <=> (S)-4-Amino-5-oxopentanoate. L-Glutamyl-tRNA(Glu) + NADPH + H+ <=> (S)-4-Amino-5-oxopentanoate + tRNA(Glu) + NADP+ (R04109, EC 1.2.1.70). Catalysed by glutamyl-tRNA reductase: K1T35_44350.
Step 2: (S)-4-Amino-5-oxopentanoate <=> 5-Aminolevulinate. 5-Aminolevulinate <=> (S)-4-Amino-5-oxopentanoate (R02272, EC 5.4.3.8). Catalysed by glutamate-1-semialdehyde 2,1-aminomutase: K1T35_06795, K1T35_28110, K1T35_39685, K1T35_39715, hemL (K1T35_44320).
Step 3: 5-Aminolevulinate <=> Porphobilinogen. 2 5-Aminolevulinate <=> Porphobilinogen + 2 H2O (R00036, EC 4.2.1.24). Catalysed by porphobilinogen synthase: hemB (K1T35_44335).
Step 4: Porphobilinogen <=> Hydroxymethylbilane. 4 Porphobilinogen + H2O <=> Hydroxymethylbilane + 4 Ammonia (R00084, EC 2.5.1.61). Catalysed by hydroxymethylbilane synthase: hemC (K1T35_44345).
Step 5: Hydroxymethylbilane <=> Uroporphyrinogen III. Hydroxymethylbilane <=> Uroporphyrinogen III + H2O (R03165, EC 4.2.1.75). Catalysed by uroporphyrinogen-III synthase: K1T35_05900; uroporphyrinogen III methyltransferase / synthase: K1T35_44340.
Step 6: Uroporphyrinogen III <=> Precorrin 2. 2 S-Adenosyl-L-methionine + Uroporphyrinogen III <=> 2 S-Adenosyl-L-homocysteine + Precorrin 2 (R03194, EC 2.1.1.107). Catalysed by uroporphyrin-III C-methyltransferase / precorrin-2 dehydrogenase / sirohydrochlorin ferrochelatase: cobA (K1T35_30945); uroporphyrinogen III methyltransferase / synthase: K1T35_44340.
Step 7: Precorrin 2 <=> Sirohydrochlorin. Precorrin 2 + NAD+ <=> Sirohydrochlorin + NADH + H+ (R03947, EC 1.3.1.76). Catalysed by uroporphyrin-III C-methyltransferase / precorrin-2 dehydrogenase / sirohydrochlorin ferrochelatase: cobA.
Step 8: Sirohydrochlorin <=> Siroheme. Siroheme + 2 H+ <=> Fe2+ + Sirohydrochlorin (R02864, EC 4.99.1.4). Catalysed by uroporphyrin-III C-methyltransferase / precorrin-2 dehydrogenase / sirohydrochlorin ferrochelatase: cobA.

## Shikimate pathway, phosphoenolpyruvate + erythrose-4P => chorismate (module M00022, complete in this genome)
Step 1: Phosphoenolpyruvate + D-Erythrose 4-phosphate <=> 2-Dehydro-3-deoxy-D-arabino-heptonate 7-phosphate. Phosphoenolpyruvate + D-Erythrose 4-phosphate + H2O <=> 2-Dehydro-3-deoxy-D-arabino-heptonate 7-phosphate + Orthophosphate (R01826, EC 2.5.1.54). Catalysed by 3-deoxy-7-phosphoheptulonate synthase: K1T35_05250, K1T35_30415.
Step 2: 2-Dehydro-3-deoxy-D-arabino-heptonate 7-phosphate <=> 3-Dehydroquinate. 2-Dehydro-3-deoxy-D-arabino-heptonate 7-phosphate <=> 3-Dehydroquinate + Orthophosphate (R03083, EC 4.2.3.4). Catalysed by 3-dehydroquinate synthase: aroB (K1T35_22600).
Step 3: 3-Dehydroquinate <=> 3-Dehydroshikimate. 3-Dehydroquinate <=> 3-Dehydroshikimate + H2O (R03084, EC 4.2.1.10). Catalysed by 3-dehydroquinate dehydratase II: aroQ (K1T35_22605), K1T35_36255.
Step 4: 3-Dehydroshikimate <=> Shikimate. Shikimate + NADP+ <=> 3-Dehydroshikimate + NADPH + H+ (R02413, EC 1.1.1.25). Catalysed by shikimate dehydrogenase: K1T35_23145.
Step 5: Shikimate <=> Shikimate 3-phosphate. ATP + Shikimate <=> ADP + Shikimate 3-phosphate (R02412, EC 2.7.1.71). Catalysed by shikimate kinase: K1T35_22595.
Step 6: Shikimate 3-phosphate <=> 5-O-(1-Carboxyvinyl)-3-phosphoshikimate. Phosphoenolpyruvate + Shikimate 3-phosphate <=> Orthophosphate + 5-O-(1-Carboxyvinyl)-3-phosphoshikimate (R03460, EC 2.5.1.19). Catalysed by 3-phosphoshikimate 1-carboxyvinyltransferase: aroA (K1T35_41710).
Step 7: 5-O-(1-Carboxyvinyl)-3-phosphoshikimate <=> Chorismate. 5-O-(1-Carboxyvinyl)-3-phosphoshikimate <=> Chorismate + Orthophosphate (R01714, EC 4.2.3.5). Catalysed by chorismate synthase: aroC (K1T35_22585).

## Threonine biosynthesis, aspartate => homoserine => threonine (module M00018, complete in this genome)
Step 1: L-Aspartate <=> 4-Phospho-L-aspartate. ATP + L-Aspartate <=> ADP + 4-Phospho-L-aspartate (R00480, EC 2.7.2.4). Catalysed by aspartate kinase: K1T35_01795.
Step 2: 4-Phospho-L-aspartate <=> L-Aspartate 4-semialdehyde. L-Aspartate 4-semialdehyde + Orthophosphate + NADP+ <=> 4-Phospho-L-aspartate + NADPH + H+ (R02291, EC 1.2.1.11). Catalysed by aspartate-semialdehyde dehydrogenase: K1T35_01800.
Step 3: L-Aspartate 4-semialdehyde <=> L-Homoserine. L-Homoserine + NAD+ <=> L-Aspartate 4-semialdehyde + NADH + H+ (R01773, EC 1.1.1.3). Catalysed by homoserine dehydrogenase: K1T35_40910. Alternatively: L-Homoserine + NADP+ <=> L-Aspartate 4-semialdehyde + NADPH + H+ (R01775, EC 1.1.1.3). Catalysed by homoserine dehydrogenase: K1T35_40910.
Step 4: L-Homoserine <=> O-Phospho-L-homoserine. ATP + L-Homoserine <=> ADP + O-Phospho-L-homoserine (R01771, EC 2.7.1.39). Catalysed by homoserine kinase: thrB (K1T35_40900).
Step 5: O-Phospho-L-homoserine <=> L-Threonine. O-Phospho-L-homoserine + H2O <=> L-Threonine + Orthophosphate (R01466, EC 4.2.3.1). Catalysed by threonine synthase: thrC (K1T35_11005), thrC (K1T35_40905).

## Lycopene biosynthesis, geranylgeranyl-PP => lycopene (module M00097, complete in this genome)
Step 1: Geranylgeranyl diphosphate <=> Prephytoene diphosphate. 2 Geranylgeranyl diphosphate <=> Diphosphate + Prephytoene diphosphate (R02065, EC 2.5.1.32). Catalysed by 15-cis-phytoene synthase: K1T35_30400.
Step 2: Prephytoene diphosphate <=> 15-cis-Phytoene. Prephytoene diphosphate <=> Diphosphate + 15-cis-Phytoene (R04218, EC 2.5.1.32). Catalysed by 15-cis-phytoene synthase: K1T35_30400.
Step 3: 15-cis-Phytoene <=> 15,9'-dicis-Phytofluene. Reaction R09653.
Step 4: 15,9'-dicis-Phytofluene <=> 9,15,9'-tricis-zeta-Carotene. Reaction R09654.
Step 5: 9,15,9'-tricis-zeta-Carotene <=> 9,9'-dicis-zeta-Carotene. Reaction R09655.
Step 6: 9,9'-dicis-zeta-Carotene <=> 7,9,9'-tricis-Neurosporene. Reaction R09656.
Step 7: 7,9,9'-tricis-Neurosporene <=> 7,9,7',9'-tetracis-Lycopene. Reaction R09658.
Step 8: 7,9,7',9'-tetracis-Lycopene <=> Lycopene. Reaction R07512.
Step 9: From the product of step 2: 15-cis-Phytoene <=> all-trans-Phytofluene. 15-cis-Phytoene + Acceptor <=> all-trans-Phytofluene + Reduced acceptor (R09692, EC 1.3.99.28, 1.3.99.29, 1.3.99.31). Catalysed by phytoene desaturase: crtI (K1T35_30390).
Step 10: all-trans-Phytofluene <=> all-trans-zeta-Carotene. all-trans-Phytofluene + Acceptor <=> all-trans-zeta-Carotene + Reduced acceptor (R04787, EC 1.3.99.28, 1.3.99.29, 1.3.99.31). Catalysed by phytoene desaturase: crtI.
Step 11: all-trans-zeta-Carotene <=> all-trans-Neurosporene. all-trans-zeta-Carotene + Reduced acceptor + Oxygen <=> all-trans-Neurosporene + 2 H2O + Acceptor (R04798, EC 1.3.99.26, 1.3.99.28, 1.3.99.31). Catalysed by phytoene desaturase: crtI.
Step 12: all-trans-Neurosporene <=> Lycopene. all-trans-Neurosporene + Reduced acceptor + Oxygen <=> Lycopene + Acceptor + 2 H2O (R04800, EC 1.3.99.26, 1.3.99.31). Catalysed by phytoene desaturase: crtI.

## Ornithine-ammonia cycle (module M00978, complete in this genome)
Step 1: Ammonia <=> L-Glutamine. ATP + L-Glutamate + Ammonia <=> ADP + Orthophosphate + L-Glutamine (R00253, EC 6.3.1.2). Catalysed by glutamine synthetase: glnA (K1T35_20535), glnT (K1T35_20945), K1T35_21090, K1T35_24695, K1T35_27675, glnA (K1T35_29450), glnA (K1T35_33710), K1T35_35675.
Step 2: L-Glutamine <=> Carbamoyl phosphate. 2 ATP + L-Glutamine + HCO3- + H2O <=> 2 ADP + Orthophosphate + L-Glutamate + Carbamoyl phosphate (R00575, EC 6.3.5.5). Catalysed by carbamoyl-phosphate synthase large subunit: carB (K1T35_22705); carbamoyl-phosphate synthase small subunit: carA (K1T35_22700).
Step 3: Carbamoyl phosphate <=> L-Citrulline. Carbamoyl phosphate + L-Ornithine <=> Orthophosphate + L-Citrulline (R01398, EC 2.1.3.3). Catalysed by ornithine carbamoyltransferase: argF (K1T35_16390), argF (K1T35_37625).
Step 4: L-Citrulline <=> N-(L-Arginino)succinate. ATP + L-Citrulline + L-Aspartate <=> AMP + Diphosphate + N-(L-Arginino)succinate (R01954, EC 6.3.4.5). Catalysed by argininosuccinate synthase: argG (K1T35_16400).
Step 5: N-(L-Arginino)succinate <=> L-Arginine. N-(L-Arginino)succinate <=> Fumarate + L-Arginine (R01086, EC 4.3.2.1). Catalysed by argininosuccinate lyase: argH (K1T35_16405).
Step 6: L-Arginine <=> CO2 + Ammonia. L-Arginine + 2 H2O <=> L-Ornithine + CO2 + 2 Ammonia (R13308, EC 3.5.3.27). Catalysed by arginine dihydrolase: K1T35_22525.

## Pantothenate biosynthesis, valine/L-aspartate => pantothenate (module M00119, complete in this genome)
Step 1: L-Valine <=> 3-Methyl-2-oxobutanoic acid. Reaction R01214 (K1T35_11210, K1T35_29355), as in step 5 of module M00019.
Step 2: 3-Methyl-2-oxobutanoic acid <=> 2-Dehydropantoate. 5,10-Methylenetetrahydrofolate + 3-Methyl-2-oxobutanoic acid + H2O <=> Tetrahydrofolate + 2-Dehydropantoate (R01226, EC 2.1.2.11). Catalysed by 3-methyl-2-oxobutanoate hydroxymethyltransferase: K1T35_28410, panB (K1T35_33720).
Step 3: 2-Dehydropantoate <=> (R)-Pantoate. (R)-Pantoate + NADP+ <=> 2-Dehydropantoate + NADPH + H+ (R02472, EC 1.1.1.169). Catalysed by 2-dehydropantoate 2-reductase: K1T35_02085, K1T35_19675, K1T35_27805, K1T35_30025.
Step 4: New starting compound: L-Aspartate <=> beta-Alanine. L-Aspartate <=> beta-Alanine + CO2 (R00489, EC 4.1.1.11). Catalysed by aspartate 1-decarboxylase: K1T35_06565.
Step 5: (R)-Pantoate + beta-Alanine <=> Pantothenate. ATP + (R)-Pantoate + beta-Alanine <=> AMP + Diphosphate + Pantothenate (R02473, EC 6.3.2.1). Catalysed by pantoate--beta-alanine ligase: panC (K1T35_45645).

## Leucine biosynthesis, 2-oxoisovalerate => 2-oxoisocaproate (module M00432, complete in this genome)
Step 1: 3-Methyl-2-oxobutanoic acid + Acetyl-CoA <=> alpha-Isopropylmalate. alpha-Isopropylmalate + CoA <=> Acetyl-CoA + 3-Methyl-2-oxobutanoic acid + H2O (R01213, EC 2.3.3.13). Catalysed by 2-isopropylmalate synthase: leuA (K1T35_01775), cimA (K1T35_40075).
Step 2: alpha-Isopropylmalate <=> (2R,3S)-3-Isopropylmalate. alpha-Isopropylmalate <=> 2-Isopropylmaleate + H2O (R03968, EC 4.2.1.33). Catalysed by 3-isopropylmalate/(R)-2-methylmalate dehydratase large subunit: leuC (K1T35_34530), leuC (K1T35_39960); 3-isopropylmalate/(R)-2-methylmalate dehydratase small subunit: leuD (K1T35_34525), leuD (K1T35_39955). Then: (2R,3S)-3-Isopropylmalate <=> 2-Isopropylmaleate + H2O (R04001, EC 4.2.1.33). Catalysed by 3-isopropylmalate/(R)-2-methylmalate dehydratase large subunit: leuC; 3-isopropylmalate/(R)-2-methylmalate dehydratase small subunit: leuD.
Step 3: (2R,3S)-3-Isopropylmalate => 4-Methyl-2-oxopentanoate. (2R,3S)-3-Isopropylmalate + NAD+ <=> (2S)-2-Isopropyl-3-oxosuccinate + NADH + H+ (R04426, EC 1.1.1.85). Catalysed by 3-isopropylmalate dehydrogenase: K1T35_40105. Then: 4-Methyl-2-oxopentanoate + CO2 <=> (2S)-2-Isopropyl-3-oxosuccinate (R01652). Non-enzymatic.

## dTDP-L-Rha biosynthesis, Glc-1P => dTDP-L-Rha (module M00793, complete in this genome)
Step 1: D-Glucose 1-phosphate <=> dTDP-glucose. dTTP + D-Glucose 1-phosphate <=> Diphosphate + dTDP-glucose (R02328, EC 2.7.7.24). Catalysed by glucose-1-phosphate thymidylyltransferase: rfbA (K1T35_00535).
Step 2: dTDP-glucose <=> dTDP-4-oxo-6-deoxy-D-glucose. dTDP-glucose <=> dTDP-4-oxo-6-deoxy-D-glucose + H2O (R06513, EC 4.2.1.46). Catalysed by dTDP-glucose 4,6-dehydratase: rfbB (K1T35_00540), K1T35_19080.
Step 3: dTDP-4-oxo-6-deoxy-D-glucose <=> dTDP-4-dehydro-beta-L-rhamnose (R06514, EC 5.1.3.13). Catalysed by dTDP-4-dehydrorhamnose 3,5-epimerase: K1T35_26670, rfbC (K1T35_32290).
Step 4: dTDP-4-dehydro-beta-L-rhamnose <=> dTDP-L-rhamnose. dTDP-L-rhamnose + NADP+ <=> dTDP-4-dehydro-beta-L-rhamnose + NADPH + H+ (R02777, EC 1.1.1.133). Catalysed by dTDP-4-dehydrorhamnose reductase: K1T35_15090.

## C10-C20 isoprenoid biosynthesis, bacteria (module M00364, complete in this genome)
Step 1: Dimethylallyl diphosphate + Isopentenyl diphosphate <=> Geranyl diphosphate. Dimethylallyl diphosphate + Isopentenyl diphosphate <=> Diphosphate + Geranyl diphosphate (R01658, EC 2.5.1.1). Catalysed by geranylgeranyl diphosphate synthase, type I: K1T35_30385.
Step 2: Geranyl diphosphate + Isopentenyl diphosphate <=> trans,trans-Farnesyl diphosphate. Geranyl diphosphate + Isopentenyl diphosphate <=> Diphosphate + trans,trans-Farnesyl diphosphate (R02003, EC 2.5.1.10). Catalysed by geranylgeranyl diphosphate synthase, type I: K1T35_30385.
Step 3: trans,trans-Farnesyl diphosphate + Isopentenyl diphosphate <=> Geranylgeranyl diphosphate. trans,trans-Farnesyl diphosphate + Isopentenyl diphosphate <=> Diphosphate + Geranylgeranyl diphosphate (R02061, EC 2.5.1.29). Catalysed by geranylgeranyl diphosphate synthase, type I: K1T35_30385.

## Heme biosynthesis, plants and bacteria, glutamate => heme (module M00121, partly present)
Step 1: L-Glutamate <=> L-Glutamyl-tRNA(Glu). tRNA(Glu) + L-Glutamate + ATP <=> L-Glutamyl-tRNA(Glu) + Diphosphate + AMP (R05578, EC 6.1.1.17). Catalysed by glutamyl-tRNA synthetase: gltX (K1T35_40000).
Step 2: L-Glutamyl-tRNA(Glu) <=> (S)-4-Amino-5-oxopentanoate. Reaction R04109 (K1T35_44350), as in step 1 of module M00846.
Step 3: (S)-4-Amino-5-oxopentanoate <=> 5-Aminolevulinate. Reaction R02272 (K1T35_06795, K1T35_28110, K1T35_39685, K1T35_39715, hemL), as in step 2 of module M00846.
Step 4: 5-Aminolevulinate <=> Porphobilinogen. Reaction R00036 (hemB), as in step 3 of module M00846.
Step 5: Porphobilinogen <=> Hydroxymethylbilane. Reaction R00084 (hemC), as in step 4 of module M00846.
Step 6: Hydroxymethylbilane <=> Uroporphyrinogen III. Reaction R03165 (K1T35_05900, K1T35_44340), as in step 5 of module M00846.
Step 7: Uroporphyrinogen III <=> Coproporphyrinogen III. Uroporphyrinogen III <=> Coproporphyrinogen III + 4 CO2 (R03197, EC 4.1.1.37). Catalysed by uroporphyrinogen decarboxylase: hemE (K1T35_33425).
Step 8: Coproporphyrinogen III <=> Protoporphyrinogen IX. Reaction R03220 or R06895.
Step 9: Protoporphyrinogen IX <=> Protoporphyrin. Protoporphyrinogen IX + 3 Oxygen <=> Protoporphyrin + 3 Hydrogen peroxide (R03222, EC 1.3.3.4). Catalysed by protoporphyrinogen/coproporphyrinogen III oxidase: hemG (K1T35_33420).
Step 10: Protoporphyrin <=> Heme. Protoporphyrin + Fe2+ <=> Heme + 2 H+ (R00310, EC 4.98.1.1). Catalysed by protoporphyrin/coproporphyrin ferrochelatase: K1T35_23440.

## Lysine biosynthesis, DAP aminotransferase pathway, aspartate => lysine (module M00527, partly present)
Step 1: L-Aspartate <=> 4-Phospho-L-aspartate. Reaction R00480 (K1T35_01795), as in step 1 of module M00018.
Step 2: 4-Phospho-L-aspartate <=> L-Aspartate 4-semialdehyde. Reaction R02291 (K1T35_01800), as in step 2 of module M00018.
Step 3: L-Aspartate 4-semialdehyde <=> (2S,4S)-4-Hydroxy-2,3,4,5-tetrahydrodipicolinate. L-Aspartate 4-semialdehyde + Pyruvate <=> (2S,4S)-4-Hydroxy-2,3,4,5-tetrahydrodipicolinate + H2O (R10147, EC 4.3.3.7). Catalysed by 4-hydroxy-tetrahydrodipicolinate synthase: K1T35_07370, K1T35_14035, dapA (K1T35_18870), K1T35_21780, K1T35_25405, K1T35_28170, dapA (K1T35_31905), K1T35_34165, K1T35_34215, K1T35_35235, K1T35_36675.
Step 4: (2S,4S)-4-Hydroxy-2,3,4,5-tetrahydrodipicolinate <=> 2,3,4,5-Tetrahydrodipicolinate. 2,3,4,5-Tetrahydrodipicolinate + NAD+ + H2O <=> (2S,4S)-4-Hydroxy-2,3,4,5-tetrahydrodipicolinate + NADH + H+ (R04198, EC 1.17.1.8). Catalysed by 4-hydroxy-tetrahydrodipicolinate reductase: dapB (K1T35_06625), dapB (K1T35_31975). Alternatively: 2,3,4,5-Tetrahydrodipicolinate + NADP+ + H2O <=> (2S,4S)-4-Hydroxy-2,3,4,5-tetrahydrodipicolinate + NADPH + H+ (R04199, EC 1.17.1.8). Catalysed by 4-hydroxy-tetrahydrodipicolinate reductase: dapB.
Step 5: 2,3,4,5-Tetrahydrodipicolinate <=> LL-2,6-Diaminoheptanedioate. Reaction R07613.
Step 6: LL-2,6-Diaminoheptanedioate <=> meso-2,6-Diaminoheptanedioate (R02735, EC 5.1.1.7). Catalysed by diaminopimelate epimerase: dapF (K1T35_31405).
Step 7: meso-2,6-Diaminoheptanedioate <=> L-Lysine. meso-2,6-Diaminoheptanedioate <=> L-Lysine + CO2 (R00451, EC 4.1.1.20). Catalysed by diaminopimelate decarboxylase: lysA (K1T35_40915).

## Menaquinone biosynthesis, chorismate (+ polyprenyl-PP) => menaquinol (module M00116, partly present)
Step 1: Chorismate <=> Isochorismate (R01717, EC 5.4.4.2). Catalysed by menaquinone-specific isochorismate synthase: K1T35_44100.
Step 2: Isochorismate <=> 2-Succinyl-5-enolpyruvyl-6-hydroxy-3-cyclohexene-1-carboxylate. Isochorismate + 2-Oxoglutarate <=> 2-Succinyl-5-enolpyruvyl-6-hydroxy-3-cyclohexene-1-carboxylate + CO2 (R08165, EC 2.2.1.9). Catalysed by 2-succinyl-5-enolpyruvyl-6-hydroxy-3-cyclohexene-1-carboxylate synthase: menD (K1T35_44125).
Step 3: 2-Succinyl-5-enolpyruvyl-6-hydroxy-3-cyclohexene-1-carboxylate <=> (1R,6R)-6-Hydroxy-2-succinylcyclohexa-2,4-diene-1-carboxylate. Reaction R08166.
Step 4: (1R,6R)-6-Hydroxy-2-succinylcyclohexa-2,4-diene-1-carboxylate <=> 2-Succinylbenzoate. 2-Succinylbenzoate + H2O <=> (1R,6R)-6-Hydroxy-2-succinylcyclohexa-2,4-diene-1-carboxylate (R04031, EC 4.2.1.113). Catalysed by o-succinylbenzoate synthase: menC (K1T35_12100), K1T35_38870.
Step 5: 2-Succinylbenzoate <=> 2-Succinylbenzoyl-CoA. ATP + 2-Succinylbenzoate + CoA <=> AMP + Diphosphate + 2-Succinylbenzoyl-CoA (R04030, EC 6.2.1.26). Catalysed by o-succinylbenzoate---CoA ligase: menE (K1T35_44260).
Step 6: 2-Succinylbenzoyl-CoA <=> 1,4-Dihydroxy-2-naphthoyl-CoA. 2-Succinylbenzoyl-CoA <=> 1,4-Dihydroxy-2-naphthoyl-CoA + H2O (R07263, EC 4.1.3.36). Catalysed by naphthoate synthase: K1T35_44255.
Step 7: 1,4-Dihydroxy-2-naphthoyl-CoA <=> 1,4-Dihydroxy-2-naphthoate. Reaction R07262.
Step 8: 1,4-Dihydroxy-2-naphthoate + all-trans-Polyprenyl diphosphate <=> Demethylmenaquinol. all-trans-Polyprenyl diphosphate + 1,4-Dihydroxy-2-naphthoate <=> Demethylmenaquinol + Diphosphate + CO2 (R10757, EC 2.5.1.74). Catalysed by 1,4-dihydroxy-2-naphthoate polyprenyltransferase: K1T35_22630, K1T35_44270.
Step 9: Demethylmenaquinol <=> Menaquinol. Demethylmenaquinol + S-Adenosyl-L-methionine <=> Menaquinol + S-Adenosyl-L-homocysteine (R09736, EC 2.1.1.163). Catalysed by demethylmenaquinone methyltransferase / 2-methoxy-6-polyprenyl-1,4-benzoquinol methylase: K1T35_44030.

## Tryptophan biosynthesis, chorismate => tryptophan (module M00023, partly present)
Step 1: Chorismate <=> Anthranilate. Chorismate + Ammonia <=> Anthranilate + Pyruvate + H2O (R00985, EC 4.1.3.27). Catalysed by anthranilate synthase component I: K1T35_29890. Alternatively: Chorismate + L-Glutamine <=> Anthranilate + Pyruvate + L-Glutamate (R00986, EC 4.1.3.27). Catalysed by anthranilate synthase component I: K1T35_29890.
Step 2: Anthranilate <=> N-(5-Phospho-D-ribosyl)anthranilate. N-(5-Phospho-D-ribosyl)anthranilate + Diphosphate <=> Anthranilate + 5-Phospho-alpha-D-ribose 1-diphosphate (R01073, EC 2.4.2.18). Catalysed by anthranilate phosphoribosyltransferase: trpD (K1T35_30565), trpD (K1T35_43700).
Step 3: N-(5-Phospho-D-ribosyl)anthranilate <=> 1-(2-Carboxyphenylamino)-1-deoxy-D-ribulose 5-phosphate (R03509, EC 5.3.1.24). Catalysed by phosphoribosyl isomerase A: priA.
Step 4: 1-(2-Carboxyphenylamino)-1-deoxy-D-ribulose 5-phosphate <=> Indoleglycerol phosphate. 1-(2-Carboxyphenylamino)-1-deoxy-D-ribulose 5-phosphate <=> Indoleglycerol phosphate + CO2 + H2O (R03508, EC 4.1.1.48). Catalysed by indole-3-glycerol phosphate synthase: trpC (K1T35_29880).
Step 5: Indoleglycerol phosphate <=> L-Tryptophan. L-Serine + Indoleglycerol phosphate <=> L-Tryptophan + D-Glyceraldehyde 3-phosphate + H2O (R02722, EC 4.2.1.20). Catalysed by tryptophan synthase alpha chain: trpA (K1T35_29870); tryptophan synthase beta chain: trpB (K1T35_29875); tryptophan synthase beta chain: K1T35_22885.

## Riboflavin biosynthesis, plants and bacteria, GTP => riboflavin/FMN/FAD (module M00125, partly present)
Step 1: GTP <=> 2,5-Diamino-6-(5-phospho-D-ribosylamino)pyrimidin-4(3H)-one. GTP + 4 H2O <=> Formate + 2,5-Diamino-6-(5-phospho-D-ribosylamino)pyrimidin-4(3H)-one + 2 Orthophosphate (R00425, EC 3.5.4.25). Catalysed by GTP cyclohydrolase II: K1T35_41200; 3,4-dihydroxy 2-butanone 4-phosphate synthase / GTP cyclohydrolase II: K1T35_22775.
Step 2: 2,5-Diamino-6-(5-phospho-D-ribosylamino)pyrimidin-4(3H)-one <=> 5-Amino-6-(5'-phosphoribosylamino)uracil. Reaction R03459.
Step 3: 5-Amino-6-(5'-phosphoribosylamino)uracil <=> 5-Amino-6-(5'-phospho-D-ribitylamino)uracil. Reaction R03458.
Step 4: 5-Amino-6-(5'-phospho-D-ribitylamino)uracil <=> 5-Amino-6-(1-D-ribitylamino)uracil. Reaction R07280.
Step 5: New starting compound: D-Ribulose 5-phosphate <=> L-3,4-Dihydroxybutan-2-one 4-phosphate. D-Ribulose 5-phosphate <=> L-3,4-Dihydroxybutan-2-one 4-phosphate + Formate (R07281, EC 4.1.99.12). Catalysed by 3,4-dihydroxy 2-butanone 4-phosphate synthase / GTP cyclohydrolase II: K1T35_22775.
Step 6: 5-Amino-6-(1-D-ribitylamino)uracil + L-3,4-Dihydroxybutan-2-one 4-phosphate <=> 6,7-Dimethyl-8-(D-ribityl)lumazine. 5-Amino-6-(1-D-ribitylamino)uracil + L-3,4-Dihydroxybutan-2-one 4-phosphate <=> 6,7-Dimethyl-8-(D-ribityl)lumazine + 2 H2O + Orthophosphate (R04457, EC 2.5.1.78). Catalysed by 6,7-dimethyl-8-ribityllumazine synthase: ribH (K1T35_22780).
Step 7: 6,7-Dimethyl-8-(D-ribityl)lumazine <=> Riboflavin. 2 6,7-Dimethyl-8-(D-ribityl)lumazine <=> Riboflavin + 5-Amino-6-(1-D-ribitylamino)uracil (R00066, EC 2.5.1.9). Catalysed by riboflavin synthase: K1T35_22770.
Step 8: Riboflavin <=> FMN. ATP + Riboflavin <=> ADP + FMN (R00549, EC 2.7.1.26). Catalysed by riboflavin kinase / FMN adenylyltransferase: K1T35_32005.
Step 9: FMN <=> FAD. ATP + FMN <=> Diphosphate + FAD (R00161, EC 2.7.7.2). Catalysed by riboflavin kinase / FMN adenylyltransferase: K1T35_32005.

## Glyoxylate cycle (module M00012, partly present)
Step 1: Acetyl-CoA + Oxaloacetate <=> Citrate. Citrate + CoA <=> Acetyl-CoA + H2O + Oxaloacetate (R00351, EC 2.3.3.1, 2.3.3.3). Catalysed by citrate synthase: K1T35_03455, K1T35_03470, K1T35_27780, K1T35_32905; citrate (Re)-synthase: K1T35_32910.
Step 2: Citrate <=> cis-Aconitate. Citrate <=> cis-Aconitate + H2O (R01325, EC 4.2.1.3). Catalysed by aconitate hydratase A / 2-methylisocitrate dehydratase: K1T35_23325, K1T35_41460.
Step 3: cis-Aconitate <=> Isocitrate. Isocitrate <=> cis-Aconitate + H2O (R01900, EC 4.2.1.3). Catalysed by aconitate hydratase A / 2-methylisocitrate dehydratase: K1T35_23325, K1T35_41460.
Step 4: Isocitrate <=> Glyoxylate. Reaction R00479.
Step 5: Acetyl-CoA + Glyoxylate <=> (S)-Malate. (S)-Malate + CoA <=> Acetyl-CoA + H2O + Glyoxylate (R00472, EC 2.3.3.9). Catalysed by malate synthase: K1T35_09000.
Step 6: (S)-Malate <=> Oxaloacetate. (S)-Malate + NAD+ <=> Oxaloacetate + NADH + H+ (R00342, EC 1.1.1.37). Catalysed by malate dehydrogenase: K1T35_33640.

## Trehalose biosynthesis, D-glucose-1P => trehalose (module M00565, partly present)
Step 1: D-Glucose 1-phosphate <=> ADP-glucose. ATP + D-Glucose 1-phosphate <=> Diphosphate + ADP-glucose (R00948, EC 2.7.7.27). Catalysed by glucose-1-phosphate adenylyltransferase: glgC (K1T35_05530).
Step 2: ADP-glucose <=> Amylose. Reaction R02421.
Step 3: Amylose <=> Starch (R02110, EC 2.4.1.18). Catalysed by 1,4-alpha-glucan branching enzyme: glgB (K1T35_40555); 1,4-alpha-glucan branching enzyme: K1T35_40335.
Step 4: Starch <=> Maltodextrin. Starch + n H2O <=> (n+1) Maltodextrin (R11261, EC 3.2.1.68). Catalysed by isoamylase: glgX (K1T35_00100), K1T35_07315, glgX (K1T35_17540), glgX (K1T35_33500), glgX (K1T35_40420).
Step 5: Maltodextrin <=> 1-alpha-D-[(1->4)-alpha-D-Glucosyl](n-1)-alpha-D-glucopyranoside (R01824, EC 5.4.99.15). Catalysed by (1->4)-alpha-D-glucan 1-alpha-D-glucosylmutase: treY (K1T35_33505).
